One subsystem of ccme_p (ZOROLOLO/Chroococcidiopsis_GEM), a genome-scale metabolic model of an organism or community that the file does not name: 17 reactions and 3 genes.

reaction | equation | compartment | EC | gene rule | PMID
NAD+ phosphohydrolase | H2O + NAD -> 2 H+ + AMP + Nicotinamide ribonucleotide | cytosol | 3.6.1.23, 3.6.1.9 | NZ_CP083761_1_1803 or NZ_CP083761_1_2041 or NZ_CP083761_1_5256 | -
FAD nucleotidohydrolase | H2O + FAD -> 2 H+ + AMP + FMN | cytosol | 3.6.1.23, 3.6.1.9 | NZ_CP083761_1_2041 or NZ_CP083761_1_5256 | -
UDP-glucose glucophosphohydrolase | H2O + UDP-glucose -> 2 H+ + UMP + Glucose-1-phosphate | cytosol | 3.6.1.23, 3.6.1.9 | NZ_CP083761_1_2041 or NZ_CP083761_1_5256 | -
GTP diphosphohydrolase (diphosphate-forming) | H2O + GTP -> PPi + 2 H+ + GMP | cytosol | 3.6.1.23, 3.6.1.9 | NZ_CP083761_1_2041 or NZ_CP083761_1_5256 | -
3'-phosphoadenylyl-sulfate sulfohydrolase | H2O + 3-phosphoadenylylsulfate -> 2 H+ + Adenosine 3-5-bisphosphate + Sulfate | cytosol | 3.6.1.23, 3.6.1.9 | NZ_CP083761_1_2041 or NZ_CP083761_1_5256 | -
Uridine triphosphate pyrophosphohydrolase | H2O + UTP -> PPi + 2 H+ + UMP | cytosol | 3.6.1.23, 3.6.1.9 | NZ_CP083761_1_2041 or NZ_CP083761_1_5256 | -
Inosine 5'-triphosphate pyrophosphohydrolase | H2O + ITP -> PPi + 2 H+ + IMP | cytosol | 3.6.1.23, 3.6.1.9 | NZ_CP083761_1_2041 or NZ_CP083761_1_5256 | -
dCDP nucleotidohydrolase | H2O + dCDP -> Phosphate + 2 H+ + dCMP | cytosol | 3.6.1.9, 3.6.1.12, 3.6.1.65 | NZ_CP083761_1_2041 or NZ_CP083761_1_5256 | -
dCTP nucleotidohydrolase | H2O + dCTP -> PPi + 2 H+ + dCMP | cytosol | 3.6.1.9, 3.6.1.12, 3.6.1.65 | NZ_CP083761_1_2041 or NZ_CP083761_1_5256 | -
2'-Deoxyguanosine 5'-triphosphate diphosphohydrolase | H2O + dGTP -> PPi + 2 H+ + dGMP | cytosol | 3.6.1.23, 3.6.1.9 | NZ_CP083761_1_2041 or NZ_CP083761_1_5256 | -
dUTP nucleotidohydrolase | H2O + dUTP -> PPi + 2 H+ + dUMP | cytosol | 3.6.1.23, 3.6.1.9 | NZ_CP083761_1_2041 or NZ_CP083761_1_5256 | -
XTP pyrophosphohydrolase | H2O + XTP -> PPi + 2 H+ + XMP | cytosol | 3.6.1.23, 3.6.1.9 | NZ_CP083761_1_2041 or NZ_CP083761_1_5256 | -
Deamino-NAD+ nucleotidohydrolase | H2O + Deamido-NAD -> 2 H+ + AMP + Nicotinate ribonucleotide | cytosol | 3.6.1.23, 3.6.1.9 | NZ_CP083761_1_1803 or NZ_CP083761_1_2041 or NZ_CP083761_1_5256 | -
Dephospho-CoA nucleotidohydrolase | H2O + Dephospho-CoA -> 2 H+ + AMP + Phosphopantetheine | cytosol | 3.6.1.23, 3.6.1.9 | NZ_CP083761_1_2041 or NZ_CP083761_1_5256 | -
2'-Deoxyinosine-5'-triphosphate pyrophosphohydrolase | H2O + dITP -> PPi + 2 H+ + dIMP | cytosol | 3.6.1.23, 3.6.1.9 | NZ_CP083761_1_2041 or NZ_CP083761_1_5256 | -
Dinucleotide nucleotidohydrolase | H2O + Dinucleotide -> 2 Mononucleotide | cytosol | 3.6.1.23, 3.6.1.9 | NZ_CP083761_1_2041 or NZ_CP083761_1_5256 | -
inosine triphosphate pyrophosphatase | H2O + 6-Thioinosine-5'-triphosphate -> PPi + H+ + 6-Thioinosine 5'-monophosphate | cytosol | 3.6.1.23, 3.6.1.9 | NZ_CP083761_1_2041 or NZ_CP083761_1_5256 | -

Subsystem: pyrimidine deoxyribonucleotides dephosphorylation